Pathway: Biosynthesis of unsaturated fatty acids - Corynebacterium pseudotuberculosis PAT10
KEGG pathway cpz01040
Organism: Corynebacterium pseudotuberculosis PAT10 (Prokaryotes > Bacteria > Actinomycetota > Corynebacterium)
The steps and any description are KEGG's general ones. This genome's genes are matched to them by orthology.
Class: Metabolism > Lipid metabolism

[Reactions]
- Palmitoyl-CoA => Hexadecanoic acid. Palmitoyl-CoA + H2O <=> CoA + Hexadecanoic acid (R01274, EC 3.1.2.20). Catalysed by acyl-CoA thioesterase II: tesB (CpPAT10_1175).
- Links Stearoyl-CoA and Oleoyl-CoA. Stearoyl-CoA + NADPH + H+ + Oxygen <=> Oleoyl-CoA + NADP+ + 2 H2O (R12048, EC 1.14.19.-). Catalysed by NADPH-dependent stearoyl-CoA 9-desaturase: desA3 (CpPAT10_0528).
